Pathway: Vitamin B6 metabolism - Mycobacterium tuberculosis RGTB327
KEGG pathway mtg00750
Organism: Mycobacterium tuberculosis RGTB327 (Prokaryotes > Bacteria > Actinomycetota > Mycobacterium)
Derived from the reference map by orthology, which does not show that the pathway is active here.
Class: Metabolism > Metabolism of cofactors and vitamins

Reactions:
- 2-Oxo-3-hydroxy-4-phosphobutanoate <=> O-Phospho-4-hydroxy-L-threonine. O-Phospho-4-hydroxy-L-threonine + 2-Oxoglutarate <=> 2-Oxo-3-hydroxy-4-phosphobutanoate + L-Glutamate (R05085, EC 2.6.1.52). Catalysed by phosphoserine aminotransferase: MRGA327_05540.
- D-Ribose 5-phosphate + D-Glyceraldehyde 3-phosphate + L-Glutamine => Pyridoxal phosphate. D-Ribose 5-phosphate + D-Glyceraldehyde 3-phosphate + L-Glutamine <=> Pyridoxal phosphate + L-Glutamate + 3 H2O + Orthophosphate (R10089, EC 4.3.3.6). Catalysed by pyridoxal 5'-phosphate synthase pdxS subunit: MRGA327_16045; pyridoxal 5'-phosphate synthase pdxT subunit: MRGA327_16035.
- O-Phospho-4-hydroxy-L-threonine => 4-Hydroxy-L-threonine. O-Phospho-4-hydroxy-L-threonine + H2O <=> 4-Hydroxy-L-threonine + Orthophosphate (R05086, EC 4.2.3.1). Catalysed by threonine synthase: MRGA327_08115.

Modules complete in this genome:
- Pyridoxal phosphate biosynthesis, R5P + glyceraldehyde-3P + glutamine => pyridoxal-P (M00916)
